One subsystem of AGORA2 Staphylococcus aureus subsp aureus WW2703 97, a genome-scale metabolic model of Staphylococcus aureus subsp aureus WW2703 97, version 2.01: 74 reactions and 33 genes.

reaction | equation | compartment | EC | gene rule | PMID
CDP-glycerol polyglycerophosphate glycerophosphotransferase | N-Acetyl-beta-D-mannosaminyl-1,4-N-acetyl-D- glucosaminyldiphosphoundecaprenol + 45 CDPglycerol <-> 45 CMP + 45 H+ + Prenol-45n teichoic acid | cytosol | - | SAYG_RS09085 and unknown gene | -
D-alanine-polyphosphoribitol ligase | 45 D-alanine + 45 ATP + Prenol-45n teichoic acid -> 45 AMP + 45 H2O + 45 Diphosphate + Prenol-45n teichoic acid-alanine substituted | cytosol | - | SAYG_RS10285 and SAYG_RS10275 and SAYG_RS10280 and SAYG_RS10270 | -
Teichoic acid D-alanine substituted export | Peptidoglycan polymer (n-1 subunits) + Prenol-45n teichoic acid-alanine substituted <-> glycerol teichoic acid (n=45), linked, D-ala substituted + Undecaprenyl phosphate | cytosol | - | (SAYG_RS09080 or SAYG_RS14990) and (SAYG_RS14995 or SAYG_RS09075) | -
UDP-N-acetylglucosamine:undecaprenylphosphate N-acetylglucosamine -1-phosphate transferase | UDP-N-acetyl-alpha-D-glucosamine(2-) + Undecaprenyl phosphate -> UMP + Undecaprenyl diphospho N-acetyl-glucosamine | cytosol | 2.7.8.33 | SAYG_RS09810 | -
Minor teichoic acid synthesis (n=30) | H2O + 30 UDP-N-acetyl-D-galactosamine(2-) + 30 UDPglucose <-> minor teichoic acid (acetylgalactosamine glucose phosphate, n=30) + 30 UDP + 30 UMP | cytosol | - | - | -
teichuronic acid n=45 unlinked GalNAc-GlcA repeated | 45 UDP-N-acetyl-D-galactosamine(2-) + 45 UDP-D-glucuronate <-> 45 H+ + teichuronic acid (GlcA + GalNac, 45 repeating unit) + 45 UDP + 45 UMP | cytosol | - | unknown genes and SAYG_RS06650 | -
phospho-N-acetylmuramoyl-pentapeptide-transferase (gamma-glutamate) | UDP-N-acetylmuramoyl-L-alanyl-gamma-D-glutamyl-L-lysyl-D-alanyl-D-alanine + Undecaprenyl phosphate -> Undecaprenyl-diphospho-N-acetylmuramoyl-L-alanyl-gamma-D-glutamyl-L-lysyl-D-alanyl-D-alanine + UMP | cytosol | 2.7.8.13 | SAYG_RS11485 | -
UDP-N-acetylglucosamine-N-acetylmuramyl-(pentapeptide)pyrophosphoryl-undecaprenol N-acetylglucosamine transferase | Undecaprenyl-diphospho-N-acetylmuramoyl-L-alanyl-gamma-D-glutamyl-L-lysyl-D-alanyl-D-alanine + UDP-N-acetyl-alpha-D-glucosamine(2-) -> H+ + Undecaprenyl-diphospho-N-acetylmuramoyl-(N-acetylglucosamine)-L-alanyl-gamma-D-glutamyl-L-lysyl-D-alanyl-D-alanine + UDP | cytosol | 2.4.1.227 | SAYG_RS12675 | -
glutamine synthetase (uaaGgla) | ATP + Ammonium + Undecaprenyl-diphospho-N-acetylmuramoyl-(N-acetylglucosamine)-L-alanyl-gamma-D-glutamyl-L-lysyl-D-alanyl-D-alanine -> ADP + H+ + phosphate + Undecaprenyl-diphospho-N-acetylmuramoyl-(N-acetylglucosamine)-L-alanyl-D-isoglutaminyl-L-lysyl-D-alanyl-D-alanine | cytosol | 6.3.1.2 | SAYG_RS12100 | -
phospho-N-acetylmuramoyl-pentapeptide-transferase (meso-2,6-diaminopimelate) | Undecaprenyl phosphate + UDP-N-acetylmuramoyl-L-alanyl-D-glutamyl-meso-2,6-diaminopimeloyl-D-alanyl-D-alanine -> Undecaprenyl-diphospho-N-acetylmuramoyl-L-alanyl-D-glutamyl-meso-2,6-diaminopimeloyl-D-alanyl-D-alanine + UMP | cytosol | 2.7.8.13 | SAYG_RS11485 | -
UDP-N-acetylglucosamine-N-acetylmuramyl-(pentapeptide)pyrophosphoryl-undecaprenol N-acetylglucosamine transferase | UDP-N-acetyl-alpha-D-glucosamine(2-) + Undecaprenyl-diphospho-N-acetylmuramoyl-L-alanyl-D-glutamyl-meso-2,6-diaminopimeloyl-D-alanyl-D-alanine -> H+ + Undecaprenyl-diphospho-N-acetylmuramoyl-(N-acetylglucosamine)-L-ala-D-glu-meso-2,6-diaminopimeloyl-D-ala-D-ala + UDP | cytosol | 2.4.1.227 | SAYG_RS12675 | -
glutamine synthetase (uaagmda) | ATP + Ammonium + Undecaprenyl-diphospho-N-acetylmuramoyl-(N-acetylglucosamine)-L-ala-D-glu-meso-2,6-diaminopimeloyl-D-ala-D-ala -> ADP + H+ + phosphate + Undecaprenyl-diphospho-N-acetylmuramoyl-(N-acetylglucosamine)-L-alanyl-D-glutaminyl-meso-2,6-diaminopimeloyl-D-alanyl-D-alanine | cytosol | 6.3.1.2 | SAYG_RS12100 | -
Peptidoglycan subunit synthesis | Peptidoglycan polymer (n-1 subunits) + H+ + Undecaprenyl-diphospho-N-acetylmuramoyl-(N-acetylglucosamine)-L-ala-D-glu-meso-2,6-diaminopimeloyl-D-ala-D-ala -> Peptidoglycan polymer (n subunits) + CO2 + Undecaprenyl diphosphate | cytosol | - | SAYG_RS14135 or SAYG_RS12830 | -
undecaprenyl-diphosphatase | H2O + Undecaprenyl diphosphate -> H+ + phosphate + Undecaprenyl phosphate | cytosol | 3.6.1.27 | SAYG_RS09490 | -
Teichoic acid glucose substituted export | Peptidoglycan polymer (n-1 subunits) + Prenol-45n teichoic acid-glucose substituted <-> glycerol teichoic acid (n=45), linked, glucose substituted + Undecaprenyl phosphate | cytosol | - | (SAYG_RS14990 or SAYG_RS09080) and (SAYG_RS09075 or SAYG_RS14995) | -
Teichoic acid unsubstituted export | Peptidoglycan polymer (n-1 subunits) + Prenol-45n teichoic acid <-> glycerol teichoic acid (n=45), linked, unsubstituted + Undecaprenyl phosphate | cytosol | - | (SAYG_RS09075 or SAYG_RS14995) and (SAYG_RS14990 or SAYG_RS09080) | -
Polyglycerol-phosphate alpha-glucosyltransferase | Prenol-45n teichoic acid + 45 UDPglucose <-> 45 H+ + Prenol-45n teichoic acid-glucose substituted + 45 UDP | cytosol | - | SAYG_RS08720 or SAYG_RS08715 or SAYG_RS10785 | -
glucosamine-1-phosphate N-acetyltransferase | Acetyl-CoA + D-Glucosamine 1-phosphate -> N-Acetyl-D-glucosamine 1-phosphate + CoA + H+ | cytosol | 2.3.1.157 | 585161.3.357_5_4.peg | -
glutamine synthetase (uaaAgld) | ATP + Ammonium + Undecaprenyl-diphospho-N-acetylmuramoyl-(N-acetylglucosamine)-L-alanyl-D-glutamyl-L-lysyl-D-alanyl-D-alanine -> ADP + H+ + phosphate + Undecaprenyl-diphospho-N-acetylmuramoyl-(N-acetylglucosamine)-L-alanyl-D-glutaminyl-L-lysyl-D-alanyl-D-alanine | cytosol | 6.3.1.2 | SAYG_RS12100 | -
Hexadecanoyl(palmitoyl)-glycerol-3-phosphate O-acyltransferase | Glycerol 3-phosphate + fa6coa,Iso-C16:0 CoA Isohexadecanoyl-CoA <-> 1-hexadecanoyl-sn-glycerol 3-phosphate + CoA | cytosol | - | SAYG_RS11705 and SAYG_RS12355 | -
isoheptadecanoyl-UDP-glucosyltransferase (monoglucosyl) | 1,2-Diisoheptadecanoyl-sn-glycerol + UDPglucose <-> H+ + Monoglucosyl-1,2 diisoheptadecanoylglycerol + UDP | cytosol | - | SAYG_RS10695 | -
isoheptadecanoyl-UDP-glucosyltransferase (diglucosyl) | Monoglucosyl-1,2 diisoheptadecanoylglycerol + UDPglucose <-> Diglucosyl-1,2 diisoheptadecanoylglycerol + H+ + UDP | cytosol | - | SAYG_RS10695 | -
isoheptadecanoyl-lipoteichoic acid synthesis (n=24), linked, unsubstituted | 24 CDPglycerol + Diglucosyl-1,2 diisoheptadecanoylglycerol <-> 24 CMP + 24 H+ + Isoheptadecanoyllipoteichoic acid (n=24), linked, unsubstituted | cytosol | 2.7.8.12 | - | -
Isoheptadecanoyl-lipoteichoic acid synthesis n=24 linked glucose substituted | Isoheptadecanoyllipoteichoic acid (n=24), linked, unsubstituted + 24 UDPglucose <-> 24 H+ + Isoheptadecanoyllipoteichoic acid (n=24), linked, glucose substituted + 24 UDP | cytosol | - | SAYG_RS08715 or SAYG_RS08720 or SAYG_RS10785 | -
Isoheptadecanoyl-lipoteichoic acid synthesis n=24 unlinked D-alanine substituted | 24 D-alanine + 24 ATP + Isoheptadecanoyllipoteichoic acid (n=24), linked, unsubstituted -> 24 AMP + 24 H2O + Isoheptadecanoyllipoteichoic acid (n=24), linked, D-alanine substituted + 24 Diphosphate | cytosol | - | SAYG_RS10285 | -
isoheptadecanoyl-lipoteichoic acid synthesis (n=24), linked, N-acetylglucosamine substituted | Isoheptadecanoyllipoteichoic acid (n=24), linked, unsubstituted + 24 UDP-N-acetyl-alpha-D-glucosamine(2-) <-> 24 H+ + Isoheptadecanoyllipoteichoic acid (n=24), linked, N-acetyl-D-glucosamine + 24 UDP | cytosol | 2.7.8.- | SAYG_RS09810 | -
isopentadecanoyl-UDP-glucosyltransferase (monoglucosyl) | 1,2-Diisopentadecanoyl-sn-glycerol + UDPglucose <-> H+ + Monoglucosyl-1,2 diisopentadecanoylglycerol + UDP | cytosol | - | SAYG_RS10695 | -
isopentadecanoyl-UDP-glucosyltransferase (diglucosyl) | Monoglucosyl-1,2 diisopentadecanoylglycerol + UDPglucose <-> Diglucosyl-1,2 diisopentadecanoylglycerol + H+ + UDP | cytosol | - | SAYG_RS10695 | -
isotetradecanoyl-UDP-glucosyltransferase (monoglucosyl) | 1,2-Diisotetradecanoyl-sn-glycerol + UDPglucose <-> H+ + Monoglucosyl-1,2 diisotetradecanoylglycerol + UDP | cytosol | - | SAYG_RS10695 | -
isotetradecanoyl-UDP-glucosyltransferase (diglucosyl) | Monoglucosyl-1,2 diisotetradecanoylglycerol + UDPglucose <-> Diglucosyl-1,2 diisotetradecanoylglycerol + H+ + UDP | cytosol | - | SAYG_RS10695 | -
isohexadecanoyl-UDP-glucosyltransferase (monoglucosyl) | 1,2-Diisohexadecanoyl-sn-glycerol + UDPglucose <-> H+ + Monoglucosyl-1,2 diisohexadecanoylglycerol + UDP | cytosol | - | SAYG_RS10695 | -
isohexadecanoyl-UDP-glucosyltransferase (diglucosyl) | Monoglucosyl-1,2 diisohexadecanoylglycerol + UDPglucose <-> Diglucosyl-1,2 diisohexadecanoylglycerol + H+ + UDP | cytosol | - | SAYG_RS10695 | -
Myristoyl-UDP-glucosyltransferase monoglucosyl | 1,2-Diacyl-sn-glycerol (ditetradecanoyl, n-C14:0) + UDPglucose <-> H+ + Monoglucosyl-1,2 dimyristoylglycerol + UDP | cytosol | - | SAYG_RS10695 | -
Myristoyl-UDP-glucosyltransferase diglucosyl | Monoglucosyl-1,2 dimyristoylglycerol + UDPglucose <-> Diglucosyl-1,2 dimyristoylglycerol + H+ + UDP | cytosol | - | SAYG_RS10695 | -
phosphoglucosamine mutase | D-Glucosamine 1-phosphate <-> D-Glucosamine 6-phosphate | cytosol | 5.4.2.10 | 585161.3.1991_3.peg or 585161.3.2362_3.peg or 585161.3.2363_3.peg | -
Palmitoyl-UDP-glucosyltransferase monoglucosyl | 1,2-Diacyl-sn-glycerol (dihexadecanoyl, n-C16:0) + UDPglucose <-> H+ + Monoglucosyl-1,2 dipalmitoylglycerol + UDP | cytosol | - | SAYG_RS10695 | -
Palmitoyl-UDP-glucosyltransferase diglucosyl | Monoglucosyl-1,2 dipalmitoylglycerol + UDPglucose <-> Diglucosyl-1,2 dipalmitoylglycerol + H+ + UDP | cytosol | - | SAYG_RS10695 | -
Stearoyl-glycerol-3-phosphate O-acyltransferase | Glycerol 3-phosphate + Stearoyl-CoA (n-C18:0CoA) -> 1-octadecanoyl-sn-glycerol 3-phosphate + CoA | cytosol | - | SAYG_RS12355 and SAYG_RS11705 | -
Stearoyl-UDP-glucosyltransferase monoglucosyl | 1,2-Diacyl-sn-glycerol (dioctadecanoyl, n-C18:0) + UDPglucose -> H+ + Monoglucosyl-1,2 distearoylglycerol + UDP | cytosol | - | SAYG_RS10695 | -
Stearoyl-UDP-glucosyltransferase diglucosyl | Monoglucosyl-1,2 distearoylglycerol + UDPglucose -> Diglucosyl-1,2 distearoylglycerol + H+ + UDP | cytosol | - | SAYG_RS10695 | -
stearoyl-lipoteichoic acid synthesis (n=24), linked, unsubstituted | 24 CDPglycerol + Diglucosyl-1,2 distearoylglycerol <-> 24 CMP + 24 H+ + Stearoyllipoteichoic acid (n=24), linked, unsubstituted | cytosol | 2.7.8.12 | - | -
Stearoyl-lipoteichoic acsd synthesis n=24 linked glucose substituted | Stearoyllipoteichoic acid (n=24), linked, unsubstituted + 24 UDPglucose <-> 24 H+ + Stearoyllipoteichoic acid (n=24), linked, glucose substituted + 24 UDP | cytosol | - | SAYG_RS08715 or SAYG_RS08720 or SAYG_RS10785 | -
Stearoyl-lipoteichoic acid synthesis n=24 unlinked D-alanine substituted | 24 D-alanine + 24 ATP + Stearoyllipoteichoic acid (n=24), linked, unsubstituted -> 24 AMP + 24 H2O + 24 Diphosphate + Stearoyllipoteichoic acid (n=24), linked, D-alanine substituted | cytosol | - | SAYG_RS10285 | -
stearoyl-lipoteichoic acid synthesis (n=24), linked, N-acetylglucosamine substituted | Stearoyllipoteichoic acid (n=24), linked, unsubstituted + 24 UDP-N-acetyl-alpha-D-glucosamine(2-) <-> 24 H+ + Stearoyllipoteichoic acid (n=24), linked, N-acetyl-D-glucosamine + 24 UDP | cytosol | 2.7.8.- | SAYG_RS09810 | -
Tetradecanoyl-CoA(myristoyl)-glycerol-3-phosphate O-acyltransferase | Glycerol 3-phosphate + Tetradecanoyl-CoA (n-C14:0CoA) <-> 1-tetradecanoyl-sn-glycerol 3-phosphate + CoA | cytosol | - | SAYG_RS12355 and SAYG_RS11705 | -
anteisoheptadecanoyl-lipoteichoic acid synthesis (n=24), linked, unsubstituted | 24 CDPglycerol + Diglucosyl-1,2 dianteisoheptadecanoylglycerol <-> Anteisoheptadecanoyllipoteichoic acid (n=24), linked, unsubstituted + 24 CMP + 24 H+ | cytosol | 2.7.8.12 | - | -
Anteisoheptadecanoyl-lipoteichoic acid synthesis n=24 linked glucose substituted | Anteisoheptadecanoyllipoteichoic acid (n=24), linked, unsubstituted + 24 UDPglucose <-> Anteisoheptadecanoyllipoteichoic acid (n=24), linked, glucose substituted + 24 H+ + 24 UDP | cytosol | - | SAYG_RS08715 or SAYG_RS08720 or SAYG_RS10785 | -
Anteisoheptadecanoyl-lipoteichoic acid synthesis n=24 unlinked D-alanine substituted | Anteisoheptadecanoyllipoteichoic acid (n=24), linked, unsubstituted + 24 D-alanine + 24 ATP -> Anteisoheptadecanoyllipoteichoic acid (n=24), linked, D-alanine substituted + 24 AMP + 24 H2O + 24 Diphosphate | cytosol | - | SAYG_RS10285 | -
anteisoheptadecanoyl-lipoteichoic acid synthesis (n=24), linked, N-acetylglucosamine substituted | Anteisoheptadecanoyllipoteichoic acid (n=24), linked, unsubstituted + 24 UDP-N-acetyl-alpha-D-glucosamine(2-) <-> Anteisoheptadecanoyllipoteichoic acid (n=24), linked, N-acetyl-D-glucosamine + 24 H+ + 24 UDP | cytosol | 2.7.8.- | SAYG_RS09810 | -
Myristoyl-lipoteichoic acid synthesis n=24 linked glucose substituted | Myristoyllipoteichoic acid (n=24), linked, unsubstituted + 24 UDPglucose <-> 24 H+ + Myristoyllipoteichoic acid (n=24), linked, glucose substituted + 24 UDP | cytosol | - | SAYG_RS08715 or SAYG_RS08720 or SAYG_RS10785 | -
Palmitoyl-lipoteichoic acid synthesis n=24 linked glucose substituted | Palmitoyllipoteichoic acid (n=24), linked, unsubstituted + 24 UDPglucose <-> 24 H+ + Palmitoyllipoteichoic acid (n=24), linked, glucose substituted + 24 UDP | cytosol | - | SAYG_RS10785 or SAYG_RS08715 or SAYG_RS08720 | -
Anteisopentadecanoyl-lipoteichoic acid synthesis n=24 linked glucose substituted | Anteisopentadecanoyllipoteichoic acid (n=24), linked, unsubstituted + 24 UDPglucose <-> Anteisopentadecanoyllipoteichoic acid (n=24), linked, glucose substituted + 24 H+ + 24 UDP | cytosol | - | SAYG_RS10785 or SAYG_RS08720 or SAYG_RS08715 | -
Isotetradecanoyl-lipoteichoic acid synthesis n=24 linked glucose substituted | Isotetradecanoyllipoteichoic acid (n=24), linked, unsubstituted + 24 UDPglucose <-> 24 H+ + Isotetradecanoyllipoteichoic acid (n=24), linked, glucose substituted + 24 UDP | cytosol | - | SAYG_RS10785 or SAYG_RS08720 or SAYG_RS08715 | -
Isopentadecanoyl-lipoteichoic acid synthesis n=24 linked glucose substituted | Isopentadecanoyllipoteichoic acid (n=24), linked, unsubstituted + 24 UDPglucose <-> 24 H+ + Isopentadecanoyllipoteichoic acid (n=24), linked, glucose substituted + 24 UDP | cytosol | - | SAYG_RS08715 or SAYG_RS08720 or SAYG_RS10785 | -
Isohexadecanoyl-lipoteichoic acid synthesis n=24 linked glucose substituted | Isohexadecanoyllipoteichoic acid (n=24), linked, unsubstituted + 24 UDPglucose <-> 24 H+ + Isohexadecanoyllipoteichoic acid (n=24), linked, glucose substituted + 24 UDP | cytosol | - | SAYG_RS08720 or SAYG_RS08715 or SAYG_RS10785 | -
Myristoyl-lipoteichoic acid synthesis n=24 unlinked D-alanine substituted | 24 D-alanine + 24 ATP + Myristoyllipoteichoic acid (n=24), linked, unsubstituted -> 24 AMP + 24 H2O + Myristoyllipoteichoic acid (n=24), linked, D-alanine substituted + 24 Diphosphate | cytosol | - | SAYG_RS10285 | -
Palmitoyl-lipoteichoic acid synthesis n=24 unlinked D-alanine substituted | 24 D-alanine + 24 ATP + Palmitoyllipoteichoic acid (n=24), linked, unsubstituted -> 24 AMP + 24 H2O + Palmitoyllipoteichoic acid (n=24), linked, D-alanine substituted + 24 Diphosphate | cytosol | - | SAYG_RS10285 | -
Anteisopentadecanoyl-lipoteichoic acid synthesis n=24 unlinked D-alanine substituted | Anteisopentadecanoyllipoteichoic acid (n=24), linked, unsubstituted + 24 D-alanine + 24 ATP -> Anteisopentadecanoyllipoteichoic acid (n=24), linked, D-alanine substituted + 24 AMP + 24 H2O + 24 Diphosphate | cytosol | - | SAYG_RS10285 | -
Isotetradecanoyl-lipoteichoic acid synthesis n=24 unlinked D-alanine substituted | 24 D-alanine + 24 ATP + Isotetradecanoyllipoteichoic acid (n=24), linked, unsubstituted -> 24 AMP + 24 H2O + Isotetradecanoyllipoteichoic acid (n=24), linked, D-alanine substituted + 24 Diphosphate | cytosol | - | SAYG_RS10285 | -
Isopentadecanoyl-lipoteichoic acid synthesis n=24 unlinked D-alanine substituted | 24 D-alanine + 24 ATP + Isopentadecanoyllipoteichoic acid (n=24), linked, unsubstituted -> 24 AMP + 24 H2O + Isopentadecanoyllipoteichoic acid (n=24), linked, D-alanine substituted + 24 Diphosphate | cytosol | - | SAYG_RS10285 | -
Isohexadecanoyl-lipoteichoic acid synthesis n=24 unlinked D-alanine substituted | 24 D-alanine + 24 ATP + Isohexadecanoyllipoteichoic acid (n=24), linked, unsubstituted -> 24 AMP + 24 H2O + Isohexadecanoyllipoteichoic acid (n=24), linked, D-alanine substituted + 24 Diphosphate | cytosol | - | SAYG_RS10285 | -
myristoyl-lipoteichoic acid synthesis (n=24), linked, N-acetylglucosamine substituted | Myristoyllipoteichoic acid (n=24), linked, unsubstituted + 24 UDP-N-acetyl-alpha-D-glucosamine(2-) <-> 24 H+ + Myristoyllipoteichoic acid (n=24), linked, N-acetyl-D-glucosamine + 24 UDP | cytosol | 2.7.8.- | SAYG_RS09810 | -
palmitoyl-lipoteichoic acid synthesis (n=24), linked, N-acetylglucosamine substituted | Palmitoyllipoteichoic acid (n=24), linked, unsubstituted + 24 UDP-N-acetyl-alpha-D-glucosamine(2-) <-> 24 H+ + Palmitoyllipoteichoic acid (n=24), linked, N-acetyl-D-glucosamine + 24 UDP | cytosol | 2.7.8.- | SAYG_RS09810 | -
anteisopentadecanoyl-lipoteichoic acid synthesis (n=24), linked, N-acetylglucosamine substituted | Anteisopentadecanoyllipoteichoic acid (n=24), linked, unsubstituted + 24 UDP-N-acetyl-alpha-D-glucosamine(2-) <-> Anteisopentadecanoyllipoteichoic acid (n=24), linked, N-acetyl-D-glucosamine + 24 H+ + 24 UDP | cytosol | 2.7.8.- | SAYG_RS09810 | -
isotetradecanoyl-lipoteichoic acid synthesis (n=24), linked, N-acetylglucosamine substituted | Isotetradecanoyllipoteichoic acid (n=24), linked, unsubstituted + 24 UDP-N-acetyl-alpha-D-glucosamine(2-) <-> 24 H+ + Isotetradecanoyllipoteichoic acid (n=24), linked, N-acetyl-D-glucosamine + 24 UDP | cytosol | 2.7.8.- | SAYG_RS09810 | -
isopentadecanoyl-lipoteichoic acid synthesis (n=24), linked, N-acetylglucosamine substituted | Isopentadecanoyllipoteichoic acid (n=24), linked, unsubstituted + 24 UDP-N-acetyl-alpha-D-glucosamine(2-) <-> 24 H+ + Isopentadecanoyllipoteichoic acid (n=24), linked, N-acetyl-D-glucosamine + 24 UDP | cytosol | 2.7.8.- | SAYG_RS09810 | -
isohexadecanoyl-lipoteichoic acid synthesis (n=24), linked, N-acetylglucosamine substituted | Isohexadecanoyllipoteichoic acid (n=24), linked, unsubstituted + 24 UDP-N-acetyl-alpha-D-glucosamine(2-) <-> 24 H+ + Isohexadecanoyllipoteichoic acid (n=24), linked, N-acetyl-D-glucosamine + 24 UDP | cytosol | 2.7.8.- | SAYG_RS09810 | -
UDP-N-acetylenolpyruvoylglucosamine reductase | H+ + NADPH + UDP-N-acetyl-3-O-(1-carboxyvinyl)-D-glucosamine -> NADP+ + UDP-N-acetylmuramate | cytosol | 1.1.1.158 | SAYG_RS09765 | -
UDP-N-acetylmuramoyl-L-alanine synthetase | L-alanine + ATP + UDP-N-acetylmuramate -> ADP + H+ + phosphate + UDP-N-acetylmuramoyl-L-alanine | cytosol | 6.3.2.8 | SAYG_RS14190 | -
UDP-N-acetylmuramoyl-L-alanyl-D-glutamate synthetase | ATP + D-Glutamate + UDP-N-acetylmuramoyl-L-alanine -> ADP + H+ + phosphate + UDP-N-acetylmuramoyl-L-alanyl-D-glutamate | cytosol | 6.3.2.9 | SAYG_RS11490 | -
UDP-N-acetylmuramoyl-L-alanyl-D-glutamyl-meso-2,6-diaminopimelate synthetase | meso-2,6-Diaminoheptanedioate + ATP + UDP-N-acetylmuramoyl-L-alanyl-D-glutamate -> ADP + H+ + phosphate + UDP-N-acetylmuramoyl-L-alanyl-D-gamma-glutamyl-meso-2,6-diaminopimelate | cytosol | 6.3.2.13 | - | -
UDP-N-acetylmuramoyl-L-alanyl-D-glutamyl-meso-2,6-diaminopimeloyl-D-alanyl-D-alanine synthetase | D-Alanyl-D-alanine + ATP + UDP-N-acetylmuramoyl-L-alanyl-D-gamma-glutamyl-meso-2,6-diaminopimelate -> ADP + H+ + phosphate + UDP-N-acetylmuramoyl-L-alanyl-D-glutamyl-meso-2,6-diaminopimeloyl-D-alanyl-D-alanine | cytosol | 6.3.2.15 | - | -
Undecaprenyl diphosphate synthase | Farnesyl diphosphate + 8 Isopentenyl diphosphate -> 8 Diphosphate + Undecaprenyl diphosphate | cytosol | 2.5.1.31 | SAYG_RS11860 | -
URFGTT | 2-Octaprenyl-6-methoxy-1,4-benzoquinone + S-Adenosyl-L-methionine -> 2-Octaprenyl-3-methyl-6-methoxy-1,4-benzoquinone + S-Adenosyl-L-homocysteine + H+ | cytosol | 2.1.1.- | 585161.3.1692_14.peg or 585161.3.285_13.peg | -

Genes: SAYG_RS09810, SAYG_RS10285, SAYG_RS10275, SAYG_RS10280, SAYG_RS10270, SAYG_RS09085, 585161.3.357_5_4.peg, SAYG_RS12100, SAYG_RS11705, SAYG_RS12355, SAYG_RS10695, SAYG_RS11485, SAYG_RS14135, SAYG_RS12830, 585161.3.1991_3.peg, 585161.3.2362_3.peg, 585161.3.2363_3.peg, SAYG_RS08720, SAYG_RS08715, SAYG_RS10785, SAYG_RS09080, SAYG_RS14990, SAYG_RS14995, SAYG_RS09075, SAYG_RS06650, SAYG_RS12675, SAYG_RS11490, SAYG_RS14190, SAYG_RS09765, SAYG_RS09490, SAYG_RS11860, 585161.3.1692_14.peg, 585161.3.285_13.peg

Subsystem: Cell wall biosynthesis